One subsystem of GCA_000742135.1 (dienerlab/2026_strain_course), a genome-scale metabolic model of an organism or community that the file does not name: 12 reactions and 4 genes.

- L-Tyrosine + 4-methylthio 2-oxobutyrate <-> L-Methionine + p-hydroxyphenylpyruvate in the cytosol. methionine aminotransferase (EC 2.6.1.1, 2.6.1.57, 2.6.1.5, 2.6.1.27), encoded by KN046818_1_1434 or KN046818_1_1878 or KN046818_1_301.
- L-Glutamate + 4-methylthio 2-oxobutyrate <-> 2-Oxoglutarate + L-Methionine in the cytosol. 2-keto-4-methylthiobutyrate transamination (EC 2.6.1.1, 2.6.1.57, 2.6.1.27), encoded by KN046818_1_1434 or KN046818_1_1878 or KN046818_1_301 or KN046818_1_4754.
- 2-Oxoglutarate + L-Aspartate <-> L-Glutamate + Oxaloacetate in the cytosol. L-Aspartate:2-oxoglutarate aminotransferase (EC 2.6.1.1, 2.6.1.57, 2.6.1.27), encoded by KN046818_1_1434 or KN046818_1_1878 or KN046818_1_301 or KN046818_1_4754.
- 2-Oxoglutarate + L-Tryptophan <-> L-Glutamate + Indolepyruvate in the cytosol. L-Tryptophan:2-oxoglutarate aminotransferase (EC 2.6.1.1, 2.6.1.57, 2.6.1.27), encoded by KN046818_1_1434 or KN046818_1_1878 or KN046818_1_301 or KN046818_1_4754.
- 2-Oxoglutarate + L-Phenylalanine <-> L-Glutamate + Phenylpyruvate in the cytosol. L-Phenylalanine:2-oxoglutarate aminotransferase (EC 2.6.1.1, 2.6.1.57, 2.6.1.27), encoded by KN046818_1_1434 or KN046818_1_1878 or KN046818_1_301 or KN046818_1_4754.
- 2-Oxoglutarate + L-Tyrosine <-> L-Glutamate + p-hydroxyphenylpyruvate in the cytosol. L-Tyrosine:2-oxoglutarate aminotransferase (EC 2.6.1.1, 2.6.1.57, 2.6.1.27), encoded by KN046818_1_1434 or KN046818_1_1878 or KN046818_1_301 or KN046818_1_4754.
- 2-Oxoglutarate + L-Cysteine <-> L-Glutamate + Mercaptopyruvate in the cytosol. L-Cysteine:2-oxoglutarate aminotransferase (EC 2.6.1.1, 2.6.1.57, 2.6.1.27), encoded by KN046818_1_1434 or KN046818_1_1878 or KN046818_1_301 or KN046818_1_4754.
- 2-Oxoglutarate + L-Cysteate <-> L-Glutamate + 3-Sulfopyruvate in the cytosol. L-Cysteate:2-oxoglutarate aminotransferase (EC 2.6.1.1, 2.6.1.57, 2.6.1.27), encoded by KN046818_1_1434 or KN046818_1_1878 or KN046818_1_301 or KN046818_1_4754.
- 2-Oxoglutarate + 3-Sulfinoalanine <-> L-Glutamate + 3-Sulfinopyruvate in the cytosol. 3-Sulfino-L-alanine:2-oxoglutarate aminotransferase (EC 2.6.1.1, 2.6.1.57, 2.6.1.27), encoded by KN046818_1_1434 or KN046818_1_1878 or KN046818_1_301 or KN046818_1_4754.
- 2-Oxoglutarate + 5-Hydroxy-L-tryptophan <-> L-Glutamate + 5-Hydroxyindolepyruvate in the cytosol. 5-Hydroxy-L-tryptophan:2-oxoglutarate aminotransferase (EC 2.6.1.1, 2.6.1.57, 2.6.1.27), encoded by KN046818_1_1434 or KN046818_1_1878 or KN046818_1_301 or KN046818_1_4754.
- 2-Oxoglutarate + (2S,4R)-2-amino-4-hydroxypentanedioate <-> L-Glutamate + (2R)-2-hydroxy-4-oxopentanedioate in the cytosol. L-erythro-4-Hydroxyglutamate:2-oxoglutarate aminotransferase (EC 2.6.1.1, 2.6.1.57, 2.6.1.27), encoded by KN046818_1_1434 or KN046818_1_1878 or KN046818_1_301 or KN046818_1_4754.
- Oxaloacetate + Pretyrosine <-> L-Aspartate + Prephenate in the cytosol. L-arogenate:2-oxoglutarate aminotransferase (EC 2.6.1.1, 2.6.1.57, 2.6.1.27), encoded by KN046818_1_1434 or KN046818_1_1878 or KN046818_1_301 or KN046818_1_4754.

Genes: KN046818_1_1434, KN046818_1_1878, KN046818_1_301, KN046818_1_4754

Subsystem: 4-hydroxyphenylpyruvate biosynthesis